One subsystem of BiGG (Jingyi-Cai/OptME), a genome-scale metabolic model of an organism or community that the file does not name: 12 reactions.
The model file names no subsystems; reactions are grouped by the subsystem or pathway that their identifiers have in BiGG, VMH, KEGG or MetaCyc, so a group may be only a fragment of its pathway.

1. RN0021
   Benzo[a]pyrene-2,3-oxide + H2O <=> Benzo[a]pyrene-2,3-diol  (cytosol)

2. RN0027
   7,12-Dimethylbenz[a]anthracene + 3 H+ + NADPH + O2 => 7,12-Dimethylbenz[a]anthracene-3,4-oxide + H2O + NADP+  (cytosol)

3. RN0027
   7,12-Dimethylbenz[a]anthracene + 3 H+ + NADPH + O2 => 7,12-Dimethylbenz[a]anthracene-3,4-oxide + H2O + NADP+  (endoplasmic reticulum)

4. RN0029
   7,12-Dimethylbenz[a]anthracene-3,4-diol + NADPH + O2 => 7,12-Dimethylbenz[a]anthracene-3,4-diol-1,2-epoxide + H2O + H+ + NADP+  (cytosol)

5. RN0031
   Dibenzo[a,l]pyrene-11,12-epoxide + H2O <=> Dibenzo[a,l]pyrene-11,12-diol  (endoplasmic reticulum)

6. RN0032
   Dibenzo[a,l]pyrene-11,12-diol + NADPH + O2 => Dibenzo[a,l]pyrene-11,12-diol-13,14-epoxide + H2O + H+ + NADP+  (endoplasmic reticulum)

7. RN0021
   Benzo[a]pyrene-2,3-oxide + H2O <=> Benzo[a]pyrene-2,3-diol + 2 H+  (endoplasmic reticulum)

8. RN0021
   Benzo[a]pyrene-2,3-oxide + H2O <=> Benzo[a]pyrene-2,3-diol + 2 H+  (peroxisome)

9. RN0029
   7,12-Dimethylbenz[a]anthracene-3,4-diol + NADPH + O2 => 7,12-Dimethylbenz[a]anthracene-3,4-diol-1,2-epoxide + H2O + H+ + NADP+  (endoplasmic reticulum)

10. RN0031
   Dibenzo[a,l]pyrene-11,12-epoxide + H2O <=> Dibenzo[a,l]pyrene-11,12-diol  (cytosol)

11. RN0032
   Dibenzo[a,l]pyrene-11,12-diol + NADPH + O2 => Dibenzo[a,l]pyrene-11,12-diol-13,14-epoxide + H2O + H+ + NADP+  (cytosol)

12. RN0031
   Dibenzo[a,l]pyrene-11,12-epoxide + H2O <=> Dibenzo[a,l]pyrene-11,12-diol  (peroxisome)

Subsystem: Xenobiotics metabolism